Reactions with no subsystem in Methylocystis bryophila
Subsystem of mbry_add_from_modelseed_4 (xinlia/BuildGEM), a genome-scale metabolic model of Methylocystis bryophila. It holds 15 reactions.

reaction | equation | compartment | EC | gene rule | PMID
rxn05994_c0: acyl-[acyl-carrier-protein]:NAD+ oxidoreductase | Acyl-[acyl-carrier protein] + NAD <=> trans-2,3-Dehydroacyl-[acyl-carrier protein] + NADH + H+ | cytosol | 1.3.1.9 | - | -
rxn05995_c0: Acyl-[acyl-carrier protein]:NADP+ oxidoreductase (A-specific) | NADP + Acyl-[acyl-carrier protein] <=> NADPH + H+ + trans-2,3-Dehydroacyl-[acyl-carrier protein] | cytosol | 1.3.1.10, 1.3.1.104, 1.3.1.39 | - | -
rxn06238_c0: Acyl-[acyl-carrier-protein]:malonyl-[acyl-carrier-protein] C-acyltransferase (decarboxylating) | Malonyl-acyl-carrierprotein- + Acyl-[acyl-carrier protein] => CO2 + ACP + 3-Oxoacyl-[acyl-carrier protein] | cytosol | 2.3.1.41 | - | -
bio1_biomass: GramNegativeBiomass auto biomass | 0.00280616 2-Demethylmenaquinone 8 + 0.00280616 K+ + 0.00280616 Menaquinone 8 + 0.0250106 Peptidoglycan polymer (n subunits) + 0.00280616 Mg + RNA transcription + 0.0311453 Stearoylcardiolipin (B. subtilis) + 0.00280616 Zn2+ + DNA replication + Protein biosynthesis + 0.0311453 phosphatidylethanolamine dioctadecanoyl + 0.0311453 Phosphatidylglycerol dioctadecanoyl + 0.00280616 Cu2+ + 0.00280616 Spermidine + 0.0250106 core oligosaccharide lipid A + 0.00280616 Ca2+ + 0.00280616 Ubiquinone-8 + 0.00280616 Mn2+ + 0.285438 L-Lysine + 0.00280616 FMN + 0.179456 L-Serine + 40.1102 ATP + 0.00280616 BIOT + 0.427934 L-Alanine + 0.00280616 GSH + 0.00280616 fe3 + 0.00280616 5-Methyltetrahydrofolate + 0.0472019 L-Tryptophan + 0.00280616 Sulfate + 0.211073 L-Threonine + 0.0250106 Bactoprenyl diphosphate + 0.0908319 UTP + 0.00280616 Fe2+ + 0.00280616 Riboflavin + 0.00280616 S-Adenosyl-L-methionine + 0.184355 L-Proline + 0.135407 GTP + 0.375389 L-Leucine + 0.00280616 10-Formyltetrahydrofolate + 0.00280616 CoA + 0.0761465 L-Cysteine + 0.00280616 ACP + 0.0202474 dCTP + 0.352233 L-Valine + 0.00280616 Putrescine + 0.00280616 UDP-N-acetylglucosamine + 0.200831 L-Asparagine + 0.00280616 Calomide + 0.219088 L-Glutamine + 0.154519 L-Phenylalanine + 0.219088 L-Glutamate + 0.246697 L-Arginine + 0.120677 L-Tyrosine + 35.5403 H2O + 0.00280616 NADP + 0.0202474 dGTP + 0.50987 Glycine + 0.00280616 Heme + 0.00280616 Pyridoxal phosphate + 0.127801 L-Methionine + 0.00280616 Tetrahydrofolate + 0.0117896 TTP + 0.200831 L-Aspartate + 0.00280616 NAD + 0.0792636 L-Histidine + 0.00280616 Siroheme + 0.241799 L-Isoleucine + 0.00280616 TPP + 0.00280616 Cl- + 0.0117896 dATP + 0.0841036 CTP + 0.00280616 FAD + 0.00280616 Co2+ => Biomass + 0.0250106 Peptidoglycan polymer (n-1 subunits) + 40 H+ + 40 ADP + 39.9972 Phosphate + 0.00280616 apo-ACP + 0.00280616 Dimethylbenzimidazole + 0.484592 PPi + 0.00280616 Cobinamide | cytosol | - | - | -
rxn05830_c0: Long-chain carboxylate:CoA ligase (AMP-forming) | Long-chain carboxylate + ATP + CoA => Acyl-CoA + PPi + AMP | cytosol | 6.2.1.3 | - | -
rxn00671_c0: 2-Methyl-3-oxopropanoate:NAD+ oxidoreductase (CoA-propanoylating) | NAD + CoA + 3-Oxo-2-methylpropanoate => NADH + CO2 + Propionyl-CoA | cytosol | 1.2.1.27 | - | -
rxn00547_c0: ATP:D-fructose 6-phosphotransferase | ATP + D-Fructose => ADP + H+ + D-fructose-6-phosphate | cytosol | 2.7.1.1, 2.7.1.4 | - | -
rxn00558_c0: D-glucose-6-phosphate aldose-ketose-isomerase | D-glucose-6-phosphate <=> D-fructose-6-phosphate | cytosol | 5.3.1.9 | - | -
rxn13990_c0: ATP:N-acetyl-D-glucosamine 1-phosphotransferase | ATP + N-Acetyl-D-glucosamine => ADP + H+ + N-Acetyl-D-glucosamine1-phosphate | cytosol | 2.7.1.162 | - | -
rxn39612_c0: UDP-N-acetyl-D-mannosamine:N-acetyl-beta-D-glucosaminyldiphosphoundecaprenol beta-1,4-N-acetylmannosaminyltransferase | UDP-N-acetyl-D-mannosamine + Undecaprenyl diphospho N-acetyl-glucosamine => (GlcNAc)1(ManNAc)1(PP-Und)1 + UDP | cytosol | - | - | -
rxn40381_c0: nan | Acetylhistone + H2O + NAD => Histone-L-lysine + 2''-O-acetyl-ADP-ribose + Nicotinamide | cytosol | - | - | -
rxn04989_c0: L-phenylalanine,tetrahydrobiopterin:oxygen oxidoreductase(4-hydroxylating) | O2 + L-Phenylalanine + Tetrahydrobiopterin => L-Tyrosine + 4a-Hydroxytetrahydrobiopterin | cytosol | 1.14.16.1 | - | -
rxn03236_c0: 4a-hydroxytetrahydrobiopterin hydro-lyase | 4a-Hydroxytetrahydrobiopterin => H2O + Dihydrobiopterin | cytosol | 4.2.1.96 | - | -
rxn40382_c0: nan | H2O + NAD + Acetylhistone => Protein lysine + Nicotinamide + 2''-O-acetyl-ADP-ribose | cytosol | - | - | -
rxn08502_e0: enterobactin Fe(III) binding (spontaneous) | Enterobactin + fe3 => Fe-enterochlin | extracellular space | - | - | -